862515.4 (emmamglass/ProbioticsAndWomensHealth): Drug metabolism - other enzymes
Organism: Hoylesella marshii DSM 16973 = JCM 13450
9 reactions and 9 genes.
The model file names no subsystems; reactions are grouped by the subsystem or pathway that their identifiers have in BiGG, VMH, KEGG or MetaCyc, so a group may be only a fragment of its pathway.
Gene identifiers with a prefix, such as peo:AS203_02210, appear to be sequence matches in KEGG and can belong to other species.

1. 5-fluorouridine:phosphate alpha-D-ribosyltransferase (rxn11757_c), EC 2.4.2.3
   Ribose 1-phosphate + 5-FU → 5-Fluorouridine + Phosphate  (cytosol)
   Genes: peo:AS203_02210

2. ATP:5-fluorouridine 5'-phosphotransferase (rxn11760_c), EC 2.7.1.48
   ATP + 5-Fluorouridine ⇌ 5-Fluorouridine monophosphate + ADP + H+  (cytosol)
   Genes: pfus:ADJ77_06565 or peo:AS203_04540

3. 5'-deoxy-5-fluorocytidine aminohydrolase (rxn11749_c), EC 3.5.4.5
   5'-Deoxy-5-fluorocytidine + H2O + H+ ⇌ Doxifluridine + NH3  (cytosol)
   Genes: peo:AS203_06480

4. ATP:5-fluorodeoxyuridine 5'-phosphotransferase (rxn11761_c), EC 2.7.1.21
   Floxuridine + ATP ⇌ 5-Fluorodeoxyuridine monophosphate + ADP + H+  (cytosol)
   Genes: poc:NCTC13071_02265

5. 6-Methylthiopurine 5'-Monophosphate Ribonucleotide:Diphosphate Phospho-D-Ribosyltransferase (rxn11766_c), EC 2.4.2.8
   6-Methylmercaptopurine + PRPP ⇌ 6-Methylthioinosine-5'-monophosphate + PPi + H+  (cytosol)
   Genes: pro:HMPREF0669_01106

6. 6-Thioinosine 5'-Monophosphate:Diphosphate Phospho-D-Ribosyltransferase (rxn11765_c), EC 2.4.2.8
   Mercaptopurine + PRPP ⇌ 6-Thioinosine 5'-monophosphate + PPi + H+  (cytosol)
   Genes: pro:HMPREF0669_01106

7. 6-thioinosine 5'-monophosphate:NAD+ oxidoreductase (rxn11768_c), EC 1.1.1.205
   6-Thioinosine 5'-monophosphate + H2O + NAD ⇌ 6-Thioxanthine 5'-monophosphate + NADH + H+  (cytosol)
   Genes: poc:NCTC13071_00691 or mig:Metig_1011

8. 6-Thioxanthine 5'-Monophosphate:L-Glutamine Amido-Ligase (Amp-Forming) (rxn11772_c), EC 6.3.5.2
   6-Thioxanthine 5'-monophosphate + H2O + ATP + L-Glutamine ⇌ 6-Thioguanosine monophosphate + PPi + AMP + L-Glutamate + 3 H+  (cytosol)
   Genes: peo:AS203_04955

9. 6-Thioguanosine Monophosphate:Diphosphate Phospho-D-Ribosyltransferase (rxn11773_c), EC 2.4.2.8
   Thioguanine + PRPP ⇌ PPi + H+ + 6-Thioguanosine monophosphate  (cytosol)
   Genes: pro:HMPREF0669_01106